NP_bin_55_pep (JianfengLiu1/Biohydrogen_GEMs_iMeta): Amino acids and related molecules
Organism: an organism or community that the file does not name
5 reactions and 1 gene.
The model file names no subsystems; reactions are grouped by the subsystem or pathway that their identifiers have in BiGG, VMH, KEGG or MetaCyc, so a group may be only a fragment of its pathway.

reaction | equation | compartment | EC | gene rule | PMID
Imidazolonepropionase | 4-Imidazolone-5-propanoate + H2O => N-Formimidoyl-L-glutamate | cytosol | 3.5.2.7 | - | -
L amino acid ligase  L glycine L glycine | ATP + 2 Glycine => ADP + Glycylglycine + H+ + Phosphate | cytosol | - | - | -
Tryptophanase  L cysteine | L-Cysteine + H2O => Hydrogen sulfide + Ammonium + Pyruvate | cytosol | 4.4.1.1, 4.4.1.28, 4.4.1.8 | NP_bin_55_GM000445 | -
Imidazole glycerol 3 phosphate synthase | 5-[(5-phospho-1-deoxyribulos-1-ylamino)methylideneamino]-1-(5-phosphoribosyl)imidazole-4-carboxamide + L-Glutamine => 5-Amino-1-(5-Phospho-D-ribosyl)imidazole-4-carboxamide + D-erythro-1-(Imidazol-4-yl)glycerol 3-phosphate + L-Glutamate + 2 H+ | cytosol | 2.4.2.-, 4.1.3.-, 4.3.2. | - | -
Histidinol phosphate transaminase | L-Glutamate + 3-(Imidazol-4-yl)-2-oxopropyl phosphate <=> L-Histidinol phosphate + 2-Oxoglutarate + H+ | cytosol | 2.6.1.9 | - | -